Organism: Bacteroides sp. 2_1_33B
Category: Metabolite Pathway / Metabolic
Propagated by homology from SMP0000927

## Summary
The biosynthesis of purine nucleotides is a complex process that begins with a phosphoribosyl pyrophosphate. This compound interacts with water and L-glutamine through a amidophosphoribosyl transferase resulting in a pyrophosphate, L-glutamic acid and a 5-phosphoribosylamine. The latter compound proceeds to interact with a glycine through an ATP driven phosphoribosylamine-glycine ligase resulting in the addition of glycine to the compound. This reaction releases an ADP, a phosphate, a hydrogen ion and a N1-(5-phospho-β-D-ribosyl)glycinamide. The latter compound interacts with formic acid, through an ATP driven phosphoribosylglycinamide formyltransferase 2 resulting in a phosphate, an ADP, a hydrogen ion and a 5-phosphoribosyl-N-formylglycinamide. The latter compound interacts with L-glutamine, and water through an ATP-driven phosphoribosylformylglycinamide synthetase resulting in a release of a phosphate, an ADP, a hydrogen ion, a L-glutamic acid and a 2-(formamido)-N1-(5-phospho-D-ribosyl)acetamidine. The latter compound interacts with an ATP driven phosphoribosylformylglycinamide cyclo-ligase resulting in a release of ADP, a phosphate, a hydrogen ion and a 5-aminoimidazole ribonucleotide. The latter compound interacts with a hydrogen carbonate through an ATP driven N5-carboxyaminoimidazole ribonucleotide synthetase resulting in a release of a phosphate, an ADP, a hydrogen ion and a N5-carboxyaminoimidazole ribonucleotide.The latter compound then interacts with a N5-carboxyaminoimidazole ribonucleotide mutase resulting in a 5-amino-1-(5-phospho-D-ribosyl)imidazole-4-carboxylate. This compound interacts with an L-aspartic acid through an ATP driven phosphoribosylaminoimidazole-succinocarboxamide synthase resulting in a phosphate, an ADP, a hydrogen ion and a SAICAR. SAICAR interacts with an adenylosuccinate lyase resulting in a fumaric acid and an AICAR. AICAR interacts with a formyltetrahydrofolate through a AICAR transformylase / IMP cyclohydrolase resulting in a release of a tetrahydropterol mono-l-glutamate and a FAICAR. The latter compound, FAICAR, interacts in a reversible reaction through a AICAR transformylase / IMP cyclohydrolase resulting in a release of water and Inosinic acid. Inosinic acid can be metabolized to produce dGTP and dATP three different methods each. dGTP: Inosinic acid, water and NAD are processed by IMP dehydrogenase resulting in a release of NADH, a hydrogen ion and Xanthylic acid. Xanthylic acid interacts with L-glutamine, and water through an ATP driven GMP synthetase resulting in pyrophosphate, AMP, L-glutamic acid, a hydrogen ion and Guanosine monophosphate. The latter compound is the phosphorylated by reacting with an ATP driven guanylate kinase resulting in a release of ADP and a Gaunosine diphosphate. Guanosine diphosphate can be metabolized in three different ways: 1.-Guanosine diphosphate is phosphorylated by an ATP-driven nucleoside diphosphate kinase resulting in an ADP and a Guanosine triphosphate. This compound interacts with a reduced flavodoxin protein through a ribonucleoside-triphosphate reductase resulting in a oxidized flavodoxin a water moleculer and a dGTP 2.-Guanosine diphosphate interacts with a reduced NrdH glutaredoxin-like proteins through a ribonucleoside-diphosphate reductase 2 resulting in the release of an oxidized NrdH glutaredoxin-like protein, a water molecule and a dGDP. The dGDP is then phosphorylated by interacting with an ATP-driven nucleoside diphosphate kinase resulting in an ADP and dGTP. 3.-Guanosine diphosphate interacts with a reduced thioredoxin ribonucleoside diphosphate reductase 1 resulting in a release of a water molecule, an oxidized thioredoxin and a dGDP. The dGDP is then phosphorylated by interacting with an ATP-driven nucleoside diphosphate kinase resulting in an ADP and dGTP. dATP: Inosinic acid interacts with L-aspartic acid through an GTP driven adenylosuccinate synthase results in the release of GDP, a hydrogen ion, a phosphate and N(6)-(1,2-dicarboxyethyl)AMP. The latter compound is then cleaved by a adenylosuccinate lyase resulting in a fumaric acid and an Adenosine monophosphate. This compound is then phosphorylated by an adenylate kinase resulting in the release of ATP and an adenosine diphosphate. Adenosine diphosphate can be metabolized in three different ways: 1.-Adenosine diphosphate is involved in a reversible reaction by interacting with a hydrogen ion and a phosphate through a ATP synthase / thiamin triphosphate synthase resulting in a hydrogen ion, a water molecule and an Adenosine triphosphate. The adenosine triphosphate interacts with a reduced flavodoxin through a ribonucleoside-triphosphate reductase resulting in an oxidized flavodoxin, a water molecule and a dATP 2.- Adenosine diphosphate interacts with an reduced thioredoxin through a ribonucleoside diphosphate reductase 1 resulting in a release of a water molecule, a oxidized thioredoxin and a dADP. The dADP is then phosphorylated by a nucleoside diphosphate kinase resulting in the release of ADP and a dATP 3.- Adenosine diphosphate interacts with an reduced NrdH glutaredoxin-like protein through a ribonucleoside diphosphate reductase 2 resulting in a release of a water molecule, a oxidized glutaredoxin-like protein and a dADP. The dADP is then phosphorylated by a nucleoside diphosphate kinase resulting in the release of ADP and a dATP

Pathway: Purine Nucleotides De Novo Biosynthesis (SMP0439174)